Path2Models BMID000000141069: Nitrotoluene degradation
Organism: Salmonella enterica subsp. arizonae serovar 62:z4,z23:- str. RSK2980
4 reactions and 9 genes.
The model assigns no subsystems; reactions are grouped by the KEGG pathway of their KEGG reaction, so a group may be only a fragment of its pathway. Arrows are two-way because the pipeline did not curate directions.

reaction | equation | compartment | EC | gene rule | PMID
R08034 | 2,4-Diamino-6-nitrotoluene ⇌ 2,4-Diamino-6-hydroxylaminotoluene | intracellular | 1.12.7.2, 1.12.99.6, 1.2.7.1, 1.2.7.4, 1.2.99.2, 2.1.1.245 | SARI_01151 or SARI_01152 or SARI_01473 or SARI_01474 or SARI_04475 or SARI_04478 | -
R08042 | H2O + 2-hydroxylamino-4,6-dinitrotoluene + 2 NAD(+) ⇌ 2 H(+) + 2 NADH(2-) + 2,4,6-trinitrotoluene | intracellular | 1.-.-.- | SARI_01545 or SARI_02056 or SARI_02359 | -
R08017 | 2 H(+) + 2 NADH(2-) + 2,4,6-trinitrotoluene ⇌ 4-hydroxylamino-2,6-dinitrotoluene + H2O + 2 NAD(+) | intracellular | 1.-.-.- | SARI_01545 or SARI_02056 or SARI_02359 | -
R08014 | 2 H(+) + 2,4,6-trinitrotoluene + 2 NADPH ⇌ 4-hydroxylamino-2,6-dinitrotoluene + H2O + 2 NADP(+) | intracellular | 1.-.-.-, 1.7.1.- | SARI_01545 or SARI_02056 or SARI_02359 | -

Genes: SARI_01151, SARI_01152, SARI_01473, SARI_01474, SARI_04475, SARI_04478, SARI_01545, SARI_02056, SARI_02359